dTDP-L-rhamnose biosynthesis I in an organism or community that the file does not name
Subsystem of BPE_RA11 (Devlin-Moyer/macaw), a genome-scale metabolic model of an organism or community that the file does not name. It holds 3 reactions and 3 genes.

reaction | equation | compartment | EC | gene rule | PMID
dTDP-glucose 4,6-dehydratase;dTDP-glucose-4,6-dehydratase;dTDP-D-glucose 4,6-dehydratase | dTDP-alpha-D-glucose → dTDP-4-dehydro-6-deoxy-alpha-D-glucopyranose + H2O | system | 4.2.1.46 | BP0109 | -
dTDP-4-dehydrorhamnose 3,5-epimerase;dTDP-4-dehydro-6-deoxy-alpha-D-glucose 3,5-epimerase;dTDP-4-keto-6-deoxyglucose 3,5-epimerase;dTDP-4-dehydro-6-deoxy-glucose-3,5-epimerase | dTDP-4-dehydro-6-deoxy-alpha-D-glucopyranose → dTDP-4-dehydro-beta-L-rhamnose | system | 5.1.3.13 | BP0107 | -
dTDP-4-dehydrorhamnose reductase | dTDP-4-dehydro-beta-L-rhamnose + NADPH + H+ → dTDP-beta-L-rhamnose + NADP+ | system | 1.1.1.133 | BP0108 | -

Genes: BP0108, BP0109, BP0107